SRR9275266.asm1 (Gibbons-Lab/2021_microbiome_course_data): Folate Metabolism
Organism: an organism or community that the file does not name
18 reactions and 21 genes.
The model file names no subsystems; reactions are grouped by the subsystem or pathway that their identifiers have in BiGG, VMH, KEGG or MetaCyc, so a group may be only a fragment of its pathway.

1. Alkaline phosphatase  Dihydroneopterin (AKP1), EC 3.1.3.1
   2-Amino-4-hydroxy-6-(erythro-1,2,3-trihydroxypropyl)dihydropteridine triphosphate + 3 H2O => Dihydroneopterin + 2 H+ + 3 Phosphate  (cytosol)
   Genes: k79_152_24 or k79_260_111 or k79_57_33
   KEGG R04620; MetaNetX MNXR139295

2. Folate reductase (FOLR2), EC 1.5.1.3
   Folate + NADPH + H+ => 7,8-Dihydrofolate + NADP+  (cytosol)
   Genes: k79_36_35
   Rhea 31103, 31104; KEGG R02236; MetaNetX MNXR97400

3. Formimidoyltransferase cyclodeaminase reversible (FTCD), EC 4.3.1.4
   5-Formiminotetrahydrofolate + 2 H+ => 5,10-Methenyltetrahydrofolate + Ammonium  (cytosol)
   Genes: k79_242_55 or k79_242_57
   Rhea 22736, 22737; KEGG R02302; MetaNetX MNXR99667

4. Methenyltetrahydrofolate cyclohydrolase (MTHFC), EC 1.5.1.15, 3.5.4.9
   H2O + 5,10-Methenyltetrahydrofolate <=> 10-Formyltetrahydrofolate + H+  (cytosol)
   Genes: k79_114_4 or k79_242_57 or k79_54_37
   Rhea 23700, 23701; KEGG R01655; MetaNetX MNXR101748

5. Formyltetrahydrofolate deformylase (FTHFD), EC 3.5.1.10
   10-Formyltetrahydrofolate + H2O => Formate + H+ + 5,6,7,8-Tetrahydrofolate  (cytosol)
   Genes: k79_275_1
   Rhea 19833, 19834; KEGG R00944; MetaNetX MNXR99669

6. Formate-tetrahydrofolate ligase (FTHFLi), EC 6.3.4.3
   ATP + Formate + 5,6,7,8-Tetrahydrofolate => 10-Formyltetrahydrofolate + ADP + Phosphate  (cytosol)
   Genes: k79_114_4 or k79_54_37
   Rhea 20221, 20222; KEGG R00943; MetaNetX MNXR99672

7. Glycine Cleavage System (GLYCL), EC 1.4.4.2, 1.8.1.4, 2.1.2.10
   Glycine + NAD+ + 5,6,7,8-Tetrahydrofolate => CO2 + 5,10-Methylenetetrahydrofolate + NADH + Ammonium  (cytosol)
   Genes: k79_96_34 or (k79_267_65 and k79_283_26 and k79_44_31 and k79_96_34)
   Rhea 27758, 27759; KEGG R01221; MetaNetX MNXR100330

8. Methylenetetrahydrofolate dehydrogenase (NADP) (MTHFD), EC 1.5.1.5
   5,10-Methylenetetrahydrofolate + NADP+ <=> 5,10-Methenyltetrahydrofolate + NADPH  (cytosol)
   Genes: k79_114_4 or k79_54_37
   Rhea 22812, 22813; KEGG R01220; MetaNetX MNXR101749

9. Methenyltetrahydrofolate cyclohydrolase (MTHFC_1), EC 1.5.1.15, 3.5.4.9
   H2O + 5,10-Methenyltetrahydrofolate => 10-Formyltetrahydrofolate + H+  (cytosol)
   Genes: k79_114_4
   Rhea 23700, 23701; KEGG R01655; MetaNetX MNXR101748

10. Tetrahydrofolate aminomethyltransferase (THFAT), EC 2.1.2.10
   H2O + 5,10-Methenyltetrahydrofolate => 5-Formyltetrahydrofolate + H+  (cytosol)
   Genes: k79_54_38
   Rhea 34767, 34768; KEGG R02300; MetaNetX MNXR99614

11. Aminomethyltransferase (FOMETRi), EC 2.1.2.10
   5-Formyltetrahydrofolate + H+ => H2O + 5,10-Methenyltetrahydrofolate  (cytosol)
   Genes: k79_267_65
   Rhea 34767, 34768; KEGG R02300; MetaNetX MNXR99614

12. 5 formethyltetrahydrofolate cyclo ligase (FTHFCL), EC 6.3.3.2
   5-Formyltetrahydrofolate + ATP => ADP + 5,10-Methenyltetrahydrofolate + Phosphate  (cytosol)
   Genes: k79_321_6
   Rhea 10488, 10489; KEGG R02301; MetaNetX MNXR99668

13. 5-Formyltetrahydrofolate (GLUFT), EC 2.1.2.5
   5-Formyltetrahydrofolate + L-Glutamate => N-Formyl-L-glutamate + 5,6,7,8-Tetrahydrofolate  (cytosol)
   Genes: k79_242_55
   Rhea 23240, 23241; KEGG R03189; MetaNetX MNXR100282

14. Methylenetetrahydrofolate dehydrogenase  NAD (MTHFD2i), EC 1.5.1.15
   5,10-Methylenetetrahydrofolate + NAD+ => 5,10-Methenyltetrahydrofolate + NADH  (cytosol)
   Genes: k79_114_4 or k79_287_45
   Rhea 22892, 22893; KEGG R01218; MetaNetX MNXR101750

15. 5,10-methylenetetrahydrofolate reductase (NADH) (MTHFR2), EC 1.5.1.20
   2 H+ + 5,10-Methylenetetrahydrofolate + NADH => 5-Methyltetrahydrofolate + NAD+  (cytosol)
   Genes: k79_145_4
   Rhea 19821, 19822; KEGG R07168; MetaNetX MNXR101751

16. 5 10 methylenetetrahydrofolatereductase  NADPH (MTHFR3), EC 1.5.1.20
   2 H+ + 5,10-Methylenetetrahydrofolate + NADPH => 5-Methyltetrahydrofolate + NADP+  (cytosol)
   Genes: k79_145_4 or k79_260_68
   Rhea 19817, 19818; KEGG R01224; MetaNetX MNXR101752

17. 2-amino-4-hydroxy-6-hydroxymethyldihydropteridine diphosphokinase (HPPK)
   2 Amino 4 hydroxy 6 hydroxymethyl 7 8 dihydropteridine + ATP => 2 Amino 4 hydroxy 6 hydroxymethyl 7 8 dihydropteridine diphosphate + AMP + H+  (cytosol)
   Genes: k79_44_13 or k79_57_14
   MetaNetX MNXR138523

18. Dihydropteroate synthase (FOLD3), EC 2.5.1.15
   2 Amino 4 hydroxy 6 hydroxymethyl 7 8 dihydropteridine diphosphate + 4-Aminobenzoate => Dihydropteroate + Diphosphate  (cytosol)
   Genes: k79_152_13
   MetaNetX MNXR143108